One subsystem of KBase model GCF_000935025.1, a genome-scale metabolic model of Sphingomonas hengshuiensis: 5 reactions and 27 genes.
The model file names no subsystems; reactions are grouped by the subsystem or pathway that their identifiers have in BiGG, VMH, KEGG or MetaCyc, so a group may be only a fragment of its pathway.

1. 3-Oxopropanoate:NAD+ oxidoreductase (decarboxylating, CoA-acetylating), EC 1.2.1.18, 1.2.1.27
   NAD + CoA + 3-Oxopropanoate <=> NADH + CO2 + Acetyl-CoA  (cytosol)
   Genes: TS85_RS00720

2. L-Alanine:3-oxopropanoate aminotransferase, EC 2.6.1.18
   L-Alanine + 3-Oxopropanoate <=> Pyruvate + beta-Alanine  (cytosol)
   Genes: TS85_RS00790

3. 3-aminopropanal:NAD+ oxidoreductase, EC 1.2.1.-, 1.2.1.19, 1.2.1.3
   NADH + 2 H+ + beta-Alanine <=> H2O + NAD + 3-Aminopropanal  (cytosol)
   Genes: TS85_RS05655 and TS85_RS13340 and TS85_RS07925 and TS85_RS14985 and TS85_RS14920 and TS85_RS05690 and TS85_RS05665 and TS85_RS06260 and TS85_RS08160 and TS85_RS10200 and TS85_RS18760 and TS85_RS24225

4. (R)-Pantoate:beta-alanine ligase (AMP-forming), EC 6.3.2.1
   ATP + beta-Alanine + Pantoate => PPi + AMP + 2 H+ + PAN  (cytosol)
   Genes: TS85_RS21870

5. 3-Hydroxypropionyl-CoA hydro-lyase, EC 4.2.1.116, 4.2.1.17
   3-Hydroxypropanoyl-CoA <=> H2O + Acrylyl-CoA  (cytosol)
   Genes: TS85_RS15475 and TS85_RS04505 and TS85_RS04525 and TS85_RS18585 and TS85_RS04495 and TS85_RS07575 and TS85_RS09015 and TS85_RS11340 and TS85_RS14500 and TS85_RS06125 and TS85_RS14790 and TS85_RS14115

Genes: TS85_RS00720, TS85_RS00790, TS85_RS15475, TS85_RS04505, TS85_RS04525, TS85_RS18585, TS85_RS04495, TS85_RS07575, TS85_RS09015, TS85_RS11340, TS85_RS14500, TS85_RS06125, TS85_RS14790, TS85_RS14115, TS85_RS05655, TS85_RS13340, TS85_RS07925, TS85_RS14985, TS85_RS14920, TS85_RS05690, TS85_RS05665, TS85_RS06260, TS85_RS08160, TS85_RS10200, TS85_RS18760, TS85_RS24225, TS85_RS21870

Subsystem: beta-Alanine metabolism